Porphyrin and chlorophyll metabolism in Amycolatopsis mediterranei (strain U-32)
Subsystem of Path2Models BMID000000141093, a genome-scale metabolic model of Amycolatopsis mediterranei (strain U-32). It holds 56 reactions and 69 genes.
The model assigns no subsystems; reactions are grouped by the KEGG pathway of their KEGG reaction, so a group may be only a fragment of its pathway. Arrows are two-way because the pipeline did not curate directions.

reaction | equation | compartment | EC | gene rule | PMID
protoheme IX farnesyltransferase | H2O + heme b + Farnesyl diphosphate ⇌ diphosphate(3-) + ferroheme o | intracellular | 2.5.1.- | AMED_2810 or MetaCyc_GCZN_2806_MONOMER | -
R07412 | ferroheme o ⇌ heme a | intracellular | - | AMED_2824 | -
L-glutamate:tRNA(Glu) ligase (AMP-forming) | ATP + L-glutamate + tRNA(Glu) ⇌ diphosphate(3-) + AMP + L-glutamyl-tRNA(Glu) | intracellular | 6.1.1.17, 6.1.1.24 | AMED_4135 or MetaCyc_GCZN_4115_MONOMER | -
L-glutamate-semialdehyde: NADP+ oxidoreductase(L-glutamyl-tRNA(Glu)-forming) | H(+) + NADPH + L-glutamyl-tRNA(Glu) ⇌ (S)-4-amino-5-oxopentanoic acid zwitterion + NADP(+) + tRNA(Glu) | intracellular | 1.2.1.70 | AMED_0480 or MetaCyc_GCZN_486_MONOMER | -
(S)-4-Amino-5-oxopentanoate 4,5-aminomutase | 5-aminolevulinate ⇌ (S)-4-amino-5-oxopentanoic acid zwitterion | intracellular | 5.4.3.8 | AMED_0494 or AMED_0560 or MetaCyc_GCZN_500_MONOMER or MetaCyc_GCZN_565_MONOMER | -
R05812 | H(+) + cobalt-precorrin-6A + NADPH ⇌ NADP(+) + cobalt-dihydro-precorrin 6 | intracellular | 1.3.1.54 | AMED_7058 | -
precorrin-6Y:NADP+ oxidoreductase | H(+) + H(+) + precorrin-6A + NADPH ⇌ NADP(+) + precorrin-6B | intracellular | 1.3.1.54 | AMED_7058 | -
chlorophyllide-a:NADP+ 7,8-oxidoreductase | H(+) + NADPH + divinyl protochlorophyllide a ⇌ Divinyl chlorophyllide a + NADP(+) | intracellular | 1.3.1.33 | MetaCyc_GCZN_5344_MONOMER | -
Chlorophyllide-a:NADP+ 7,8-oxidoreductase | H(+) + NADPH + monovinyl protochlorophyllide a ⇌ NADP(+) + chlorophyllide a | intracellular | 1.3.1.33 | MetaCyc_GCZN_5344_MONOMER | -
magnesium-protoporphyrin-IX 13-monomethyl ester,NADPH:oxygen oxidoreductase (hydroxylating) | H2O + NADP(+) + 131-hydroxy-magnesium-protoporphyrin IX 13-monomethyl ester ⇌ H(+) + dioxygen + NADPH + magnesium-protoporphyrin IX 13-monomethyl ester | intracellular | 1.14.13.81 | - | -
S-adenosyl-L-methionine:magnesium-protoporphyrin-IX O-methyltransferase | S-adenosyl-L-homocysteine + magnesium-protoporphyrin IX 13-monomethyl ester ⇌ S-adenosyl-L-methionine + Mg-protoporphyrin | intracellular | 2.1.1.11 | - | -
coproporphyrinogen-III:S-adenosyl-L-methionine oxidoreductase(decarboxylating) | 2 CO(2) + 2 5'-deoxyadenosine + protoporphyrinogen(2-) + 2 L-methionine zwitterion ⇌ 2 S-adenosyl-L-methionine + coproporphyrinogen III(4-) | intracellular | 1.3.99.22 | AMED_5106 or AMED_6654 or AMED_2788 or MetaCyc_GCZN_5075_MONOMER or MetaCyc_GCZN_6597_MONOMER | -
S-adenosyl-L-methionine:uroporphyrin-III C-methyltransferase | H(+) + 2 S-adenosyl-L-homocysteine + dihydrosirohydrochlorin ⇌ 2 S-adenosyl-L-methionine + uroporphyrinogen III(8-) | intracellular | 2.1.1.107 | AMED_0482 or AMED_4999 | -
S-adenosyl-L-methionine:cobalt-factor-II C20-methyltransferase | H(+) + S-adenosyl-L-homocysteine + cobalt-factor III ⇌ S-adenosyl-L-methionine + cobalt-sirohydrochlorin | intracellular | 2.1.1.151 | AMED_7061 | -
R05809 | S-adenosyl-L-homocysteine + cobalt-precorrin 4 ⇌ S-adenosyl-L-methionine + cobalt-precorrin 3 | intracellular | 2.1.1.131 | AMED_7061 | -
cobalt-precorrin-4 methyltransferase | H(+) + S-adenosyl-L-homocysteine + cobalt-precorrin 5 ⇌ S-adenosyl-L-methionine + cobalt-precorrin 4 | intracellular | 2.1.1.133 | AMED_7056 | -
S-adenosyl-L-methionine:precorrin-4 C20-methyltransferase | H(+) + precorrin-3A(7-) + S-adenosyl-L-homocysteine ⇌ S-adenosyl-L-methionine + dihydrosirohydrochlorin | intracellular | 2.1.1.130 | AMED_7061 | -
S-adenosyl-L-methionine:precorrin-3B C17-methyltransferase | 2 H(+) + precorrin-4(8-) + S-adenosyl-L-homocysteine ⇌ precorrin-3B(7-) + S-adenosyl-L-methionine | intracellular | 2.1.1.131 | AMED_7061 | -
S-adenosyl-L-methionine:precorrin-4 C11 methyltransferase | H(+) + precorrin-5(8-) + S-adenosyl-L-homocysteine ⇌ precorrin-4(8-) + S-adenosyl-L-methionine | intracellular | 2.1.1.133 | AMED_7056 or MetaCyc_GCZN_6997_MONOMER | -
R05219 | 2 H(+) + precorrin-6A + S-adenosyl-L-homocysteine + acetate ⇌ precorrin-5(8-) + S-adenosyl-L-methionine + H2O | intracellular | 2.1.1.152 | AMED_6899 | -
S-Adenosyl-L-methionine:1-precorrin-6Y C5,15-methyltransferase (C-12-decarboxylating) | 2 H(+) + CO(2) + precorrin-8X(7-) + 2 S-adenosyl-L-homocysteine ⇌ 2 S-adenosyl-L-methionine + precorrin-6B | intracellular | 2.1.1.132 | AMED_7055 or MetaCyc_GCZN_6996_MONOMER | -
precorrin-3A,NADH:oxygen oxidoreductase (20-hydroxylating) | H(+) + NADH(2-) + precorrin-3A(7-) + dioxygen ⇌ precorrin-3B(7-) + H2O + NAD(+) | intracellular | 1.14.13.83 | AMED_7063 | -
S-Adenosyl-L-methionine:uroporphyrin-III C-methyltransferase | H(+) + NADH(2-) + sirohydrochlorin ⇌ NAD(+) + dihydrosirohydrochlorin | intracellular | 1.3.1.76, 2.1.1.107 | AMED_4999 | -
Uroporphyrinogen-III carboxy-lyase | 4 H(+) + uroporphyrinogen III(8-) ⇌ 4 CO(2) + coproporphyrinogen III(4-) | intracellular | 4.1.1.37 | AMED_2643 or MetaCyc_GCZN_2639_MONOMER | -
Coproporphyrinogen:oxygen oxidoreductase(decarboxylating) | 2 H(+) + dioxygen + coproporphyrinogen III(4-) ⇌ 2 CO(2) + 2 H2O + protoporphyrinogen(2-) | intracellular | 1.3.3.3 | AMED_2788 or AMED_5106 or AMED_6654 or MetaCyc_GCZN_2784_MONOMER | -
Uroporphyrinogen I carboxy-lyase | 4 H(+) + uroporphyrinogen I ⇌ 4 CO(2) + coproporphyrinogen I | intracellular | 4.1.1.37 | AMED_2643 or MetaCyc_GCZN_2639_MONOMER | -
protoporphyrinogen-IX:oxygen oxidoreductase | 3 hydrogen peroxide + Protoporphyrin ⇌ protoporphyrinogen(2-) + 3 dioxygen | intracellular | 1.3.3.4 | AMED_2644 or AMED_4155 or MetaCyc_GCZN_2640_MONOMER | -
Hemoglobin:oxygen oxidoreductase (alpha-methylene-oxydizing, hydroxylating) | Fe(3+) + 3 H2O + carbon monoxide(1+) + biliverdin(2-) + FAD + globin ⇌ FADH2 + 3 dioxygen + hemoglobin | intracellular | 1.14.99.3 | AMED_8476 | -
magnesium-protoporphyrin-IX 13-monomethyl ester,NADPH:oxygen oxidoreductase (hydroxylating) | 2 H2O + NADP(+) + 131-oxo-magnesium-protoporphyrin IX 13-monomethyl ester ⇌ H(+) + dioxygen + NADPH + 131-hydroxy-magnesium-protoporphyrin IX 13-monomethyl ester | intracellular | 1.14.13.81 | - | -
magnesium-protoporphyrin-IX 13-monomethyl ester,NADPH:oxygen oxidoreductase (hydroxylating) | 2 H2O + NADP(+) + divinyl protochlorophyllide a ⇌ H(+) + dioxygen + NADPH + 131-oxo-magnesium-protoporphyrin IX 13-monomethyl ester | intracellular | 1.14.13.81 | - | -
protoporphyrinogen IX:menaquinone oxidoreductase | Protoporphyrin + 3 Menaquinol ⇌ protoporphyrinogen(2-) + 3 Menaquinone | intracellular | 1.3.5.3 | AMED_4155 or AMED_2644 | -
Hydroxymethylbilane hydro-lyase(cyclizing) | H2O + uroporphyrinogen III(8-) ⇌ preuroporphyrinogen(8-) | intracellular | 4.2.1.75 | AMED_0482 or AMED_1126 or AMED_1131 | -
porphobilinogen:(4-[2-carboxyethyl]-3-[carboxymethyl]pyrrol-2-yl)methyltransferase (hydrolysing) | H2O + 4 porphobilinogen(1-) ⇌ 4 NH4(+) + preuroporphyrinogen(8-) | intracellular | 2.5.1.61, 4.2.1.24, 4.3.1.8 | AMED_0481 | -
Magnesium-protoporphyrin IX chelatase | H2O + ATP + Mg(2+) + Protoporphyrin ⇌ 3 H(+) + ADP + phosphate + Mg-protoporphyrin | intracellular | 6.6.1.1 | AMED_4934 or AMED_7054 or MetaCyc_GCZN_1973_MONOMER or MetaCyc_GCZN_4903_MONOMER or MetaCyc_GCZN_6995_MONOMER | -
chlorophyllide-a:NADP+ oxidoreductase | H(+) + NADPH + divinyl protochlorophyllide a ⇌ NADP(+) + monovinyl protochlorophyllide a | intracellular | 1.3.1.33, 1.3.1.75 | - | -
R05222 | H(+) + GTP + adenosylcobinamide phosphate(1-) ⇌ diphosphate(3-) + adenosylcobinamide-GDP | intracellular | 2.7.7.62 | AMED_7046 or MetaCyc_GCZN_6987_MONOMER | -
R05223 | H(+) + GMP(3-) + adenosylcobalamin ⇌ adenosylcobinamide-GDP + alpha-ribazole | intracellular | 2.7.8.26 | AMED_7048 or MetaCyc_GCZN_6989_MONOMER | -
R04594 | alpha-ribazole + phosphate ⇌ alpha-ribazole 5'-phosphate(2-) + H2O | intracellular | 3.1.3.73 | - | -
Nicotinate-nucleotide:dimethylbenzimidazole phospho-D-ribosyltransferase | H(+) + alpha-ribazole 5'-phosphate(2-) + nicotinate ⇌ 5,6-dimethylbenzimidazole + nicotinate beta-D-ribonucleotide | intracellular | 2.4.2.21 | AMED_2180 or AMED_7047 or MetaCyc_GCZN_2184_MONOMER or MetaCyc_GCZN_6988_MONOMER | -
protoheme ferro-lyase (protoporphyrin-forming) | 2 H(+) + heme b ⇌ Fe(2+) + Protoporphyrin | intracellular | 4.99.1.1 | AMED_4937 or MetaCyc_GCZN_4906_MONOMER | -
S-Adenosyl-L-methionine:uroporphyrin-III C-methyltransferase | H(+) + 2 H(+) + siroheme ⇌ Fe(2+) + sirohydrochlorin | intracellular | 4.99.1.4 | AMED_4999 or MetaCyc_GCZN_4968_MONOMER | -
5-aminolevulinate hydro-lyase (adding 5-aminolevulinate and cyclizing; porphobilinogen-forming) | H(+) + 2 H2O + porphobilinogen(1-) ⇌ 2 5-aminolevulinate | intracellular | 4.2.1.24 | AMED_0485 or MetaCyc_GCZN_491_MONOMER | -
Precorrin 8X 11,12-methylmutase | H(+) + precorrin-8X(7-) ⇌ hydrogenobyrinate | intracellular | 5.4.1.2 | AMED_7062 or MetaCyc_GCZN_7003_MONOMER | -
R05224 | 2 H2O + 2 ATP + 2 L-glutamine zwitterion + hydrogenobyrinate ⇌ 2 H(+) + 2 ADP + 2 L-glutamate + 2 phosphate + hydrogenobyrinate a,c-diamide | intracellular | 6.3.5.9 | AMED_7052 or MetaCyc_GCZN_8208_MONOMER | -
cobyrinate:L-glutamine amido-ligase (ADP-forming) | 2 H(+) + 2 ADP + 2 L-glutamate + 2 phosphate + cob(II)yrinic acid a,c diamide(4-) ⇌ cob(II)yrinate(6-) + 2 H2O + 2 ATP + 2 L-glutamine zwitterion | intracellular | 6.3.5.11 | AMED_7052 | -
R05814 | cob(II)yrinate(6-) ⇌ cobalt-precorrin-8X | intracellular | 5.4.1.2 | AMED_7062 | -
R05225 | 4 H(+) + 4 ADP + adenosylcobyrate + 4 L-glutamate + 4 phosphate ⇌ adenosylcob(III)yrinate a,c-diamide + 4 H2O + 4 ATP + 4 L-glutamine zwitterion | intracellular | 6.3.5.10 | AMED_7044 or MetaCyc_GCZN_6985_MONOMER | -
ATP:cob(I)yrinic acid-a,c-diamide Cobeta-adenosyltransferase | H(+) + ATP + Cob(I)yrinate a,c diamide ⇌ adenosylcob(III)yrinate a,c-diamide + triphosphate(4-) | intracellular | 2.5.1.17 | AMED_7053 | -
ATP:cobinamide Cobeta-adenosyltransferase | H(+) + cob(I)inamide + ATP ⇌ triphosphate(4-) + adenosylcobinamide | intracellular | 2.5.1.17 | AMED_7053 or MetaCyc_GCZN_6994_MONOMER | -
R05221 | H(+) + ADP + adenosylcobinamide phosphate(1-) ⇌ ATP + adenosylcobinamide | intracellular | 2.7.1.156 | AMED_7046 or MetaCyc_GCZN_6987_MONOMER | -
R06558 | H(+) + GTP + adenosylcobinamide ⇌ H(+) + GDP(2-) + adenosylcobinamide phosphate(1-) | intracellular | 2.7.1.156 | AMED_7046 | -
adenosylcobyric acid:(R)-1-aminopropan-2-yl phosphate ligase | H(+) + ADP + adenosylcobinamide phosphate(1-) + phosphate ⇌ (R)-1-ammoniopropan-2-yl phosphate(1-) + ATP + adenosylcobyrate | intracellular | 6.3.1.10 | AMED_1165 or AMED_7045 or MetaCyc_GCZN_1169_MONOMER or MetaCyc_GCZN_6986_MONOMER | -
adenosylcobyric acid:(R)-1-aminopropan-2-ol ligase (ADP-forming) | H(+) + adenosylcobinamide + ADP + phosphate ⇌ (2R)-2-hydroxypropylammonium + ATP + adenosylcobyrate | intracellular | 6.3.1.10 | AMED_1165 or AMED_7045 | -
adenosylcobinamide amidohydrolase | H2O + adenosylcobinamide ⇌ (2R)-2-hydroxypropylammonium + adenosylcobyrate | intracellular | 3.5.1.90 | AMED_1165 or AMED_7045 | -
ATP:cob(I)alamin Co-beta-adenosyltransferase | H(+) + ATP + cob(I)alamin ⇌ triphosphate(4-) + adenosylcobalamin | intracellular | 2.5.1.17 | MetaCyc_GCZN_6994_MONOMER | -
hydrogenobyrinic-acid-a,c-diamide:cobalt cobalt-ligase (ADP-forming) | H2O + ATP + Co(2+) + hydrogenobyrinate a,c-diamide ⇌ 3 H(+) + ADP + phosphate + cob(II)yrinic acid a,c diamide(4-) | intracellular | 6.6.1.2 | AMED_7069 or MetaCyc_GCZN_7010_MONOMER | -

Genes: AMED_5106, AMED_6654, AMED_2788, MetaCyc_GCZN_5075_MONOMER, MetaCyc_GCZN_6597_MONOMER, MetaCyc_GCZN_2784_MONOMER, AMED_2810, MetaCyc_GCZN_2806_MONOMER, AMED_4937, MetaCyc_GCZN_4906_MONOMER, AMED_4934, AMED_7054, MetaCyc_GCZN_1973_MONOMER, MetaCyc_GCZN_4903_MONOMER, MetaCyc_GCZN_6995_MONOMER, AMED_2644, AMED_4155, MetaCyc_GCZN_2640_MONOMER, AMED_2643, MetaCyc_GCZN_2639_MONOMER, AMED_0482, AMED_1126, AMED_1131, AMED_4999, AMED_0481, AMED_0485, MetaCyc_GCZN_491_MONOMER, AMED_0494, AMED_0560, MetaCyc_GCZN_500_MONOMER, MetaCyc_GCZN_565_MONOMER, AMED_0480, MetaCyc_GCZN_486_MONOMER, AMED_4135, MetaCyc_GCZN_4115_MONOMER, MetaCyc_GCZN_4968_MONOMER, AMED_7061, AMED_7056, AMED_7058, AMED_7063, MetaCyc_GCZN_6997_MONOMER, AMED_6899, AMED_7062, MetaCyc_GCZN_7003_MONOMER, AMED_7052, MetaCyc_GCZN_8208_MONOMER, AMED_7069, MetaCyc_GCZN_7010_MONOMER, AMED_7053, AMED_7044, MetaCyc_GCZN_6985_MONOMER, MetaCyc_GCZN_6994_MONOMER, AMED_7046, MetaCyc_GCZN_6987_MONOMER, AMED_7048, MetaCyc_GCZN_6989_MONOMER, AMED_2180, AMED_7047, MetaCyc_GCZN_2184_MONOMER, MetaCyc_GCZN_6988_MONOMER, AMED_2824, AMED_1165, AMED_7045, MetaCyc_GCZN_1169_MONOMER, MetaCyc_GCZN_6986_MONOMER, AMED_7055, MetaCyc_GCZN_6996_MONOMER, AMED_8476, MetaCyc_GCZN_5344_MONOMER